MEint3864_SEED_model (joshamilton/Hamilton_acI_2017), a genome-scale metabolic model of an organism or community that the file does not name: subsystems with one or two reactions
The model file names no subsystems; reactions are grouped by the subsystem or pathway that their identifiers have in BiGG, VMH, KEGG or MetaCyc, so a group may be only a fragment of its pathway.

Streptomycin biosynthesis
1. 1D-myo-Inositol 3-phosphate phosphahydrolase, EC 3.1.3.25
   Inositol 3-phosphate + H2O => L-Inositol + H+ + Phosphate  (cytosol_0)
   Genes: MEint3864_CDS_860

Thiamine metabolism
1. 1-Deoxy-D-xylulose-5-phosphate pyruvate-lyase (carboxylating), EC 2.2.1.7
   Glyceraldehyde3-phosphate + H+ + Pyruvate => 1-deoxy-D-xylulose5-phosphate + CO2  (cytosol_0)
   Genes: MEint3864_CDS_1309 or MEint3864_CDS_997
2. ATP:thiamin-phosphate phosphotransferase, EC 2.7.4.16
   Thiamine phosphate + ATP <=> ADP + TPP  (cytosol_0)
   Genes: MEint3864_CDS_970

Histidine metabolism
1. Imidazole acetaldehyde:NAD+ oxidoreductase, EC 1.2.1.3
   Imidazole acetaldehyde + H2O + NAD => 2 H+ + NADH + 4-Imidazoleacetate  (cytosol_0)
   Genes: MEint3864_CDS_1145
2. N-(5'-Phospho-D-ribosylformimino)-5-amino-1-, EC 5.3.1.16
   phosphoribosylformiminoaicar-phosphate <=> phosphoribulosylformimino-AICAR-phosphate  (cytosol_0)
   Genes: MEint3864_CDS_1382

Pentose and glucuronate interconversions
1. D-Altronate hydro-lyase, EC 4.2.1.7
   D-Altronate => 2-keto-3-deoxygluconate + H2O  (cytosol_0)
   Genes: MEint3864_CDS_1584

Methane metabolism
1. ATP:D-fructose-6-phosphate 1-phosphotransferase, EC 2.7.1.11
   ATP + D-fructose-6-phosphate <=> ADP + D-fructose-1,6-bisphosphate  (cytosol_0)
   Genes: MEint3864_CDS_1120

D-Alanine metabolism
1. L-Alanine racemase, EC 5.1.1.1
   L-Alanine <=> D-Alanine  (cytosol_0)
   Genes: MEint3864_CDS_1571
2. D-AlanineD-Alanine ligase (ADP-forming), EC 6.3.2.4
   ATP + 2 D-Alanine => H+ + Phosphate + Ala-Ala + ADP  (cytosol_0)
   Genes: MEint3864_CDS_968

Inositol phosphate metabolism
1. myo-Inositol 4-phosphate phosphahydrolase, EC 3.1.3.25
   H2O + Inositol 4-phosphate => L-Inositol + H+ + Phosphate  (cytosol_0)
   Genes: MEint3864_CDS_860
2. myo-Inositol 1-phosphate phosphahydrolase, EC 3.1.3.25
   Inositol 1-phosphate + H2O => L-Inositol + H+ + Phosphate  (cytosol_0)
   Genes: MEint3864_CDS_860

Pyruvate metabolism
1. Orthophosphate:oxaloacetate carboxyl-lyase (phosphorylating), EC 4.1.1.31
   2 H+ + Oxaloacetate + Phosphate <=> H2O + CO2 + Phosphoenolpyruvate  (cytosol_0)
   Genes: MEint3864_CDS_1238

Butanoate metabolism
1. Acetoacetate:CoA ligase (AMP-forming), EC 6.2.1.16
   H+ + ATP + Acetoacetate + CoA => AMP + PPi + Acetoacetyl-CoA  (cytosol_0)
   Genes: MEint3864_CDS_1020 and unknown gene

Glutathione metabolism
1. glutathione hydralase (periplasmic), EC 3.4.11.4
   GSH + H2O <=> L-Glutamate + Cys-Gly  (cytosol_0)
   Genes: MEint3864_CDS_1390
2. membrane alanyl aminopeptidase, EC 3.4.13.3
   H2O + Cys-Gly <=> L-Cysteine + Glycine  (cytosol_0)
   Genes: MEint3864_CDS_1078 or MEint3864_CDS_1358 or (MEint3864_CDS_1340 or MEint3864_CDS_1435)

Carbon fixation in photosynthetic organisms
1. D-Fructose 6-phosphate:D-glyceraldehyde-3-phosphate glycolaldehyde, EC 2.2.1.1
   Glyceraldehyde3-phosphate + D-fructose-6-phosphate <=> D-Erythrose4-phosphate + D-Xylulose5-phosphate  (cytosol_0)
   Genes: MEint3864_CDS_884

ATP biosynthesis
1. ATP synthase (four protons for one ATP), EC 3.6.3.14
   4 H+ [extracellular_0] + Phosphate [cytosol_0] + ADP [cytosol_0] <=> ATP [cytosol_0] + 3 H+ [cytosol_0] + H2O [cytosol_0]
   Genes: unknown genes and MEint3864_CDS_1264 and unknown gene and (MEint3864_CDS_1261 or MEint3864_CDS_1154) and MEint3864_CDS_1262 and MEint3864_CDS_1263 and unknown gene and MEint3864_CDS_1153

sedoheptulose bisphosphate bypass
1. ATP:Sedoheptulose 7-phosphate 1-phosphotransferase, EC 2.7.1.11
   Sedoheptulose7-phosphate + ATP <=> ADP + Sedoheptulose 1,7-bisphosphate  (cytosol_0)
   Genes: MEint3864_CDS_1120

long-chain fatty acid activation
1. fatty-acid--CoA ligase (octadecanoate), EC 6.2.1.3
   ocdca + H+ + ATP + CoA => AMP + PPi + strcoa  (cytosol_0)
   Genes: MEint3864_CDS_1020
2. fatty-acid--CoA ligase (tetradecanoate), EC 6.2.1.3
   H+ + ATP + Myristic acid + CoA => Myristoyl-CoA + AMP + PPi  (cytosol_0)
   Genes: MEint3864_CDS_1020

Fatty Acid Degradation
1. (S)-3-Hydroxybutanoyl-CoA hydro-lyase, EC 4.2.1.17
   (S)-3-Hydroxybutyryl-CoA <=> Crotonyl-CoA + H2O  (cytosol_0)
   Genes: MEint3864_CDS_1054
2. Acetyl-CoA:acetyl-CoA C-acetyltransferase, EC 2.3.1.16
   2 Acetyl-CoA <=> CoA + Acetoacetyl-CoA  (cytosol_0)
   Genes: MEint3864_CDS_999

beta-Alanine metabolism
1. 3-Oxopropanoate:NAD+ oxidoreductase (decarboxylating,, EC 1.2.1.18
   NAD + CoA + 3-Oxopropanoate <=> CO2 + NADH + Acetyl-CoA  (cytosol_0)
   Genes: MEint3864_CDS_1137

aerobic respiration I (cytochrome c)
1. NADH dehydrogenase (ubiquinone-8 ), EC 1.6.5.3
   H+ + Ubiquinone-8 + NADH => Ubiquinol-8 + NAD  (cytosol_0)
   Genes: MEint3864_CDS_1602 or MEint3864_CDS_789
2. succinate dehydrogenase (irreversible), EC 1.3.99.1
   Succinate + Ubiquinone-8 <=> Ubiquinol-8 + Fumarate  (cytosol_0)
   Genes: (unknown gene and MEint3864_CDS_1423) or MEint3864_CDS_1423

Cyanoamino acid metabolism
1. (5-Glutamyl)-peptide:amino-acid 5-glutamyltransferase, EC 2.3.2.2
   L-3-Cyanoalanine + L-Glutamate <=> H2O + gamma-Glutamyl-beta-cyanoalanine  (cytosol_0)
   Genes: MEint3864_CDS_1390

superpathway of histidine, purine, and pyrimidine biosynthesis
1. dihydoorotic acid dehydrogenase (quinone8), EC 1.3.3.1
   Ubiquinone-8 + S-Dihydroorotate => Ubiquinol-8 + Orotate  (cytosol_0)
   Genes: (MEint3864_CDS_1453 or MEint3864_CDS_1122) and MEint3864_CDS_1454

Starch and sucrose metabolism
1. ATP:alpha-D-glucose-1-phosphate adenyltransferase, EC 2.7.7.27
   ATP + Glucose-1-phosphate <=> ADPglucose + PPi  (cytosol_0)
   Genes: MEint3864_CDS_1121 and unknown gene
2. alpha-D-Glucoside glucohydrolase, EC 3.2.1.20
   Maltose + H2O => 2 D-Glucose  (cytosol_0)
   Genes: MEint3864_CDS_1072

Glyoxylate and dicarboxylate metabolism
1. 10-Formyltetrahydrofolate amidohydrolase, EC 3.5.1.10
   10-Formyltetrahydrofolate + H2O => H+ + Tetrahydrofolate + Formate  (cytosol_0)
   Genes: MEint3864_CDS_1089

Tryptophan metabolism
1. 3-Hydroxy-L-kynurenine hydrolase, EC 3.7.1.3
   H2O + 3-Hydroxy-L-kynurenine => H+ + 3-Hydroxyanthranilate + L-Alanine  (cytosol_0)
   Genes: MEint3864_CDS_1186
2. L-tryptophan:oxygen 2,3-oxidoreductase (decyclizing), EC 1.13.11.11
   L-Tryptophan + O2 => N-Formylkynurenine  (cytosol_0)
   Genes: MEint3864_CDS_1408 or MEint3864_CDS_1187

enterobacterial common antigen biosynthesis
1. UDP-N-acetylglucosamine:undecaprenylphosphate N-acetylglucosamine -1-phosphate transferase, EC 2.7.8.33
   UDP-N-acetylglucosamine + Undecaprenylphosphate <=> UMP + Undecaprenyl diphospho N-acetyl-glucosamine  (cytosol_0)
   Genes: MEint3864_CDS_1270

Carbon fixation pathways in prokaryotes
1. Succinate:(acceptor) oxidoreductase, EC 1.3.99.1
   FADH2 + Fumarate => Succinate + FAD  (cytosol_0)
   Genes: unknown genes and MEint3864_CDS_1423

Nitrogen metabolism
1. carbamate hydro-lyase, EC 4.2.1.104
   2 H+ + Carbamate <=> NH3 + CO2  (cytosol_0)
   Genes: unknown gene

aminopropanol phosphate biosynthesis II
1. L-2-amino-3-oxobutanoate decarboxylation (spontaneous)
   L-2-Amino-acetoacetate + H+ => Aminoacetone + CO2  (cytosol_0)
   Genes: unknown gene

Tropane, piperidine and pyridine alkaloid biosynthesis
1. 2-Aminoadipate 6-semialdehyde, EC 1.4.1.18
   2-Aminoadipate 6-semialdehyde => delta1-Piperideine-6-L-carboxylate + H+ + H2O  (cytosol_0)
   Genes: unknown gene

Lysine degradation
1. 6-Amino-2-oxohexanoate cyclation
   2-Oxo-6-aminocaproate => delta1-Piperideine-2-carboxylate + H+ + H2O  (cytosol_0)
   Genes: unknown gene